A KEGG organism pathway
Organism: Streptococcus agalactiae NGBS572 (Prokaryotes > Bacteria > Bacilli > Streptococcus)
The steps and any description are KEGG's general ones. This genome's genes are matched to them by orthology.

[Reaction sequence 1]
(1) L-Serine => O-Acetyl-L-serine. L-Serine + Acetyl-CoA <=> O-Acetyl-L-serine + CoA (R00586, EC 2.3.1.30). Catalysed by serine O-acetyltransferase: EN73_01290.
(2) O-Acetyl-L-serine + Hydrogen sulfide => L-Cysteine. O-Acetyl-L-serine + Hydrogen sulfide <=> L-Cysteine + Acetate (R00897, EC 2.5.1.47). Catalysed by cysteine synthase: EN73_01940.

[Further reactions]
* 3'-Phosphoadenylyl sulfate => Adenylyl sulfate. 3'-Phosphoadenylyl sulfate + H2O <=> Adenylyl sulfate + Orthophosphate (R00508, EC 3.1.3.7). Catalysed by bifunctional oligoribonuclease and PAP phosphatase NrnA: EN73_03140.

This pathway is Sulfur metabolism - Streptococcus agalactiae NGBS572.
KEGG pathway sagg00920
Class: Metabolism > Energy metabolism

[Modules complete in this genome]
* Cysteine biosynthesis, serine => cysteine (M00021)
